Thiamine metabolism in Mycobacterium paraintracellulare
Subsystem of 1138383.25 (emmamglass/ProbioticsAndWomensHealth), a genome-scale metabolic model of Mycobacterium paraintracellulare. It holds 8 reactions and 7 genes.
The model file names no subsystems; reactions are grouped by the subsystem or pathway that their identifiers have in BiGG, VMH, KEGG or MetaCyc, so a group may be only a fragment of its pathway.
Gene identifiers with a prefix, such as mit:OCO_46360, appear to be sequence matches in KEGG and can belong to other species.

- Toxopyrimidine + ATP <-> ADP + H+ + 4-Amino-5-phosphomethyl-2-methylpyrimidine in the cytosol. Hydroxymethylpyrimidine Kinase (Phosphorylating) (EC 2.7.1.49), encoded by mit:OCO_46360.
- 4-Amino-5-phosphomethyl-2-methylpyrimidine + ATP <-> ADP + 4-Amino-2-methyl-5-diphosphomethylpyrimidine in the cytosol. Hydroxymethylpyrimidine Phosphokinase (EC 2.7.4.7), encoded by mit:OCO_46360.
- 4-Methyl-5--2-phosphoethyl-thiazole + 4-Amino-2-methyl-5-diphosphomethylpyrimidine + H+ <-> Thiamine phosphate + PPi in the cytosol. Tmp-Ppase (EC 2.5.1.3), encoded by mia:OCU_46320.
- ATP + Thiamine phosphate -> ADP + TPP in the cytosol. ATP:thiamin-phosphate phosphotransferase (EC 2.7.4.16), encoded by mit:OCO_36480.
- H2O + TPP <-> Phosphate + H+ + Thiamine phosphate in the cytosol. Thiamin Diphosphate Phosphohydrolase (EC 3.6.1.15), encoded by mid:MIP_06101 or psuu:Psuf_007680.
- H2O + Thiamine phosphate -> Thiamin + Phosphate + H+ in the cytosol. Rxnqt-4191.D (EC 3.1.3.-, 3.1.3.100, 3.1.3.2), encoded by mid:MIP_06101 or psuu:Psuf_007680.
- Glycine -> Iminoglycine + 2 H+ in the cytosol. glycine oxidase (EC 1.4.3.19), encoded by mid:MIP_07053.
- Pyruvate + H+ + Glyceraldehyde3-phosphate -> CO2 + 1-deoxy-D-xylulose5-phosphate in the cytosol. 1-Deoxy-D-Xylulose-5-Phosphate Synthase (EC 2.2.1.7), encoded by mia:OCU_34100.

Genes: mia:OCU_46320, mit:OCO_36480, mit:OCO_46360, mid:MIP_07053, mid:MIP_06101, psuu:Psuf_007680, mia:OCU_34100